oleate beta-oxidation in an organism or community that the file does not name
Subsystem of CFT073 (PaulineGHG/aucomana), a genome-scale metabolic model of an organism or community that the file does not name. It holds 34 reactions and 18 genes.

1. (S)-3-Hydroxybutanoyl-CoA:NAD+ oxidoreductase (RXN-11662)
   (S)-3-hydroxybutanoyl-CoA + NAD+ <=> acetoacetyl-CoA + NADH + H+  (cytosol)
   Genes: (c2886) or (c4793) or (c2467)

2. Probable acetyl-CoA acetyltransferase (ACETYL-COA-ACETYLTRANSFER-RXN)
   2 acetyl-CoA <=> CoA + acetoacetyl-CoA  (cytosol)
   Genes: (c4792) or (c2767) or (c2887) or (c3441)

3. (S)-3-hydroxybutanoyl-CoA dehydrogenase (RXN-11667)
   (S)-3-hydroxybutanoyl-CoA <=> H2O + crotonyl-CoA  (cytosol)
   Genes: (c5023) or (c2886)

4. Long-chain-fatty-acid--CoA ligase (RXN-9644)
   oleate + CoA + ATP => AMP + diphosphate + oleoyl-CoA  (cytosol)
   Genes: (c2209) or (c3109)

5. Putative acyl-coa dehydrogenase (RXN-17775)
   oleoyl-CoA + an oxidized electron-transfer flavoprotein + H+ => (2E,9Z)-octadecenoyl-CoA + a reduced electron-transfer flavoprotein  (cytosol)
   Genes: (c0371) or (c2090) or (c5275) or (c2464)

6. Putative crotonase (RXN-17776)
   (2E,9Z)-octadecenoyl-CoA + H2O => (S)-3-hydroxy-(9Z)-octadecenoyl-CoA  (cytosol)
   Genes: (c2886) or (c4793) or (c5301) or (c5023)

7. RXN-17777
   NAD+ + (S)-3-hydroxy-(9Z)-octadecenoyl-CoA => NADH + H+ + 3-oxo-(9Z)-octadecenoyl-CoA  (cytosol)
   Genes: (c2886) or (c4793) or (c2467)

8. Probable 3-ketoacyl-CoA thiolase (RXN-17778)
   3-oxo-(9Z)-octadecenoyl-CoA + CoA => acetyl-CoA + (7Z)-hexadecenoyl-CoA  (cytosol)
   Genes: (c4792) or (c2887) or (c2767)

9. Probable acetyl-CoA acetyltransferase (RXN-12565)
   butanoyl-CoA + acetyl-CoA <=> 3-oxohexanoyl-CoA + CoA  (cytosol)
   Genes: (c3441) or (c2767) or (c4792) or (c2887)

10. (S)-Hydroxyhexanoyl-CoA:NAD+ oxidoreductase (RXN-12570)
   (S)-3-hydroxyhexanoyl-CoA + NAD+ <=> 3-oxohexanoyl-CoA + NADH + H+  (cytosol)
   Genes: (c2886) or (c4793) or (c2467)

11. Putative acyl-coa dehydrogenase (RXN-17779)
   (7Z)-hexadecenoyl-CoA + an oxidized electron-transfer flavoprotein + H+ => (2E,7Z)-hexadecenoyl-CoA + a reduced electron-transfer flavoprotein  (cytosol)
   Genes: (c0371) or (c2090) or (c5275) or (c2464)

12. Putative crotonase (RXN-17780)
   (2E,7Z)-hexadecenoyl-CoA + H2O => (S)-3-hydroxy-(7Z)-hexadecenoyl-CoA  (cytosol)
   Genes: (c5301) or (c5023) or (c4793) or (c2886)

13. RXN-17781
   (S)-3-hydroxy-(7Z)-hexadecenoyl-CoA + NAD+ => 3-oxo-(7Z)-hexadecenoyl-CoA + NADH + H+  (cytosol)
   Genes: (c2886) or (c4793) or (c2467)

14. Probable 3-ketoacyl-CoA thiolase (RXN-17782)
   3-oxo-(7Z)-hexadecenoyl-CoA + CoA => (5Z)-tetradecenoyl-CoA + acetyl-CoA  (cytosol)
   Genes: (c4792) or (c2887) or (c2767)

15. Putative acyl-coa dehydrogenase (RXN-17783)
   (5Z)-tetradecenoyl-CoA + an oxidized electron-transfer flavoprotein + H+ => (2E,5Z)-tetradecenoyl-CoA + a reduced electron-transfer flavoprotein  (cytosol)
   Genes: (c0371) or (c2090) or (c5275) or (c2464)

16. RXN0-5391
   (2E,5Z)-tetradecenoyl-CoA <=> (3E,5Z)-tetradeca-3,5-dienoyl-CoA  (cytosol)
   Genes: (c2886) or (c4793)

17. Acyl-CoA thioesterase II (RXN0-5390)
   (3E,5Z)-tetradeca-3,5-dienoyl-CoA + H2O => H+ + CoA + (3E,5Z)-tetradecadienoate  (cytosol)
   Genes: (c0571) or (c1719) or (c0815)

18. Putative crotonase (RXN0-5393)
   (2E,5Z)-tetradecenoyl-CoA + H2O => (S)-3-hydroxy-(5Z)-tetradecenoyl-CoA  (cytosol)
   Genes: (c2886) or (c4793) or (c5301) or (c5023)

19. RXN-14393
   (S)-3-hydroxy-(5Z)-tetradecenoyl-CoA + NAD+ => 3-oxo-(5Z)-tetradecenoyl-CoA + NADH + H+  (cytosol)
   Genes: (c2886) or (c4793) or (c2467)

20. Probable 3-ketoacyl-CoA thiolase (RXN-14394)
   3-oxo-(5Z)-tetradecenoyl-CoA + CoA => (3Z)-dodec-3-enoyl-CoA + acetyl-CoA  (cytosol)
   Genes: (c4792) or (c2887) or (c2767)

21. 3-cis-Dodecenoyl-CoA delta3-cis-delta2-trans-isomerase (RXN-7931)
   (3Z)-dodec-3-enoyl-CoA <=> (2E)-dodec-2-enoyl-CoA  (cytosol)
   Genes: (c2886) or (c4793)

22. Putative crotonase (RXN-20675)
   (2E)-dodec-2-enoyl-CoA + H2O => (S)-3-hydroxydodecanoyl-CoA  (cytosol)
   Genes: (c4793) or (c2886) or (c5301) or (c5023)

23. (S)-3-Hydroxydodecanoyl-CoA:NAD+ oxidoreductase (RXN-20676)
   NAD+ + (S)-3-hydroxydodecanoyl-CoA => 3-oxododecanoyl-CoA + NADH + H+  (cytosol)
   Genes: (c4793) or (c2886) or (c2467)

24. decanoyl-CoA C-acyltransferase (RXN-14274)
   3-oxododecanoyl-CoA + CoA => decanoyl-CoA + acetyl-CoA  (cytosol)
   Genes: (c2767) or (c4792) or (c2887)

25. decanoyl-CoA dehydrogenase (RXN-13615)
   decanoyl-CoA + an oxidized electron-transfer flavoprotein + H+ => (2E)-dec-2-enoyl-CoA + a reduced electron-transfer flavoprotein  (cytosol)
   Genes: c0371

26. Putative crotonase (RXN-13616)
   (2E)-dec-2-enoyl-CoA + H2O => (S)-3-hydroxydecanoyl-CoA  (cytosol)
   Genes: (c5301) or (c5023) or (c4793) or (c2886)

27. (S)-Hydroxydecanoyl-CoA:NAD+ oxidoreductase (RXN-12490)
   (S)-3-hydroxydecanoyl-CoA + NAD+ => 3-oxodecanoyl-CoA + NADH + H+  (cytosol)
   Genes: (c2886) or (c4793) or (c2467)

28. Probable 3-ketoacyl-CoA thiolase (RXN-13617)
   3-oxodecanoyl-CoA + CoA => octanoyl-CoA + acetyl-CoA  (cytosol)
   Genes: (c2767) or (c4792) or (c2887) or (c2886) or (c4793)

29. RXN-14229
   octanoyl-CoA + an oxidized electron-transfer flavoprotein + H+ => (2E)-oct-2-enoyl-CoA + a reduced electron-transfer flavoprotein  (cytosol)
   Genes: c0371

30. Putative crotonase (RXN-20678)
   (2E)-oct-2-enoyl-CoA + H2O => (S)-3-hydroxyoctanoyl-CoA  (cytosol)
   Genes: (c4793) or (c2886) or (c5301) or (c5023)

31. (S)-Hydroxyoctanoyl-CoA:NAD+ oxidoreductase (RXN-20679)
   (S)-3-hydroxyoctanoyl-CoA + NAD+ => 3-oxooctanoyl-CoA + NADH + H+  (cytosol)
   Genes: (c4793) or (c2886) or (c2467)

32. hexanoyl-CoA C-acyltransferase (RXN-14277)
   CoA + 3-oxooctanoyl-CoA => hexanoyl-CoA + acetyl-CoA  (cytosol)
   Genes: (c2767) or (c4792) or (c2887)

33. hexanoyl-CoA dehydrogenase (RXN-14278)
   hexanoyl-CoA + an oxidized electron-transfer flavoprotein + H+ => (2E)-hexenoyl-CoA + a reduced electron-transfer flavoprotein  (cytosol)
   Genes: c0371

34. Putative crotonase (RXN-12567)
   (2E)-hexenoyl-CoA + H2O => (S)-3-hydroxyhexanoyl-CoA  (cytosol)
   Genes: (c5301) or (c5023) or (c4793) or (c2886)

Genes: c4792, c2767, c2887, c3441, c2886, c4793, c2467, c5023, c5301, c0371, c2090, c5275, c2464, c2209, c3109, c0571, c1719, c0815